One subsystem of Bacillus subtilis subsp. subtilis str. 168 SEED model (ModelSEED/ProjectNotebooks), a genome-scale metabolic model of Bacillus subtilis subsp. subtilis str. 168: 11 reactions and 9 genes.

- Pyruvate + H+ + Glyceraldehyde3-phosphate => CO2 + 1-deoxy-D-xylulose5-phosphate in the cytosol. 1-Deoxy-D-xylulose-5-phosphate pyruvate-lyase (carboxylating) (EC 2.2.1.7), encoded by peg.2431.
- NADP + 2-C-methyl-D-erythritol4-phosphate <=> NADPH + H+ + 1-deoxy-D-xylulose5-phosphate in the cytosol. 1-Deoxy-D-xylulose-5-phosphate isomeroreductase (EC 1.1.1.267), encoded by peg.1658.
- H2O + Acetyl-CoA + Acetoacetyl-CoA => CoA + H+ + HMG-CoA in the cytosol. (S)-3-Hydroxy-3-methylglutaryl-CoA acetoacetyl-CoA-lyase (EC 2.3.3.10), encoded by peg.1717.
- NADPH + H+ + 1-Hydroxy-2-methyl-2-butenyl 4-diphosphate => H2O + NADP + Isopentenyldiphosphate in the cytosol. isopentenyl-diphosphate:NAD(P)+ oxidoreductase (EC 1.17.1.2), encoded by peg.2520.
- Isopentenyldiphosphate <=> DMAPP in the cytosol. Isopentenyl-diphosphate delta3-delta2-isomerase (EC 5.3.3.2), encoded by peg.2291.
- 7 Isopentenyldiphosphate + trans,trans,cis-Geranylgeranyl diphosphate => 7 PPi + Bactoprenyl diphosphate in the cytosol. di-trans,poly-cis-Decaprenyl-diphosphate:isopentenyl-diphosphate (EC 2.5.1.31), encoded by peg.1656.
- Isopentenyldiphosphate + Farnesyldiphosphate => PPi + trans,trans,cis-Geranylgeranyl diphosphate in the cytosol. Farnesyl diphosphate:Isopentenyl diphosphate farnesyl transferase (EC 2.5.1.-), encoded by peg.1656.
- NADPH + H+ + 1-Hydroxy-2-methyl-2-butenyl 4-diphosphate => H2O + NADP + DMAPP in the cytosol. dimethyallyl diphosphate:NADP+ oxidoreductase (EC 1.17.1.2), encoded by peg.2520.
- CTP + 2-C-methyl-D-erythritol4-phosphate <=> PPi + 4--cytidine5-diphospho-2-C-methyl-D-erythritol in the cytosol. CTP: 2-C-Methyl-D-erythritol 4-phosphate cytidylyltransferase (EC 2.7.7.60), encoded by peg.90.
- ATP + 4--cytidine5-diphospho-2-C-methyl-D-erythritol <=> ADP + 2-phospho-4--cytidine5-diphospho-2-C-methyl-D-erythritol in the cytosol. ATP: 4-(Cytidine 5'-diphospho)-2-C-methyl-D-erythritol (EC 2.7.1.148), encoded by peg.46.
- 2-phospho-4--cytidine5-diphospho-2-C-methyl-D-erythritol <=> CMP + 2-C-methyl-D-erythritol2-4-cyclodiphosphate in the cytosol. 2-Phospho-4-(cytidine 5'-diphospho)-2-C-methyl-D-erythritol (EC 4.6.1.12), encoded by peg.91.

Genes: peg.91, peg.2291, peg.2431, peg.1717, peg.46, peg.1656, peg.2520, peg.1658, peg.90

Subsystem: Mevalonate Branch of Isoprenoid Biosynthesis